One subsystem of 1720194.0 (lanl/friendlyNets), a genome-scale metabolic model of Clostridium sp. AT4: 19 reactions and 21 genes.
The model file names no subsystems; reactions are grouped by the subsystem or pathway that their identifiers have in BiGG, VMH, KEGG or MetaCyc, so a group may be only a fragment of its pathway.

- Dihydrolipolprotein + NAD ⇌ Lipoylprotein + NADH + H+ in the cytosol. dihydrolipoylprotein:NAD+ oxidoreductase (EC 1.8.1.4), encoded by WP_066545379.1.
- ATP + L-Aspartate ⇌ 4-Phospho-L-aspartate + ADP in the cytosol. ATP:L-aspartate 4-phosphotransferase (EC 2.7.2.4), encoded by WP_066547625.1 or WP_066544632.1.
- NADPH + H+ + 4-Phospho-L-aspartate → NADP + Phosphate + L-Aspartate4-semialdehyde in the cytosol. L-Aspartate-4-semialdehyde:NADP+ oxidoreductase (phosphorylating) (EC 1.2.1.11), encoded by WP_066548716.1.
- L-Homoserine + NAD ⇌ NADH + H+ + L-Aspartate4-semialdehyde in the cytosol. L-Homoserine:NAD+ oxidoreductase (EC 1.1.1.3), encoded by WP_066549985.1.
- NADP + L-Homoserine ⇌ NADPH + H+ + L-Aspartate4-semialdehyde in the cytosol. L-Homoserine:NADP+ oxidoreductase (EC 1.1.1.3), encoded by WP_066549985.1.
- Glycerate + ATP → 3-Phosphoglycerate + ADP + H+ in the cytosol. ATP:(R)-glycerate 3-phosphotransferase (EC 2.7.1.31), encoded by WP_066542979.1.
- NAD + 3-Phosphoglycerate ⇌ 3-Phosphonooxypyruvate + NADH + H+ in the cytosol. 3-Phospho-D-glycerate:NAD+ 2-oxidoreductase (EC 1.1.1.95), encoded by WP_066544567.1 or WP_066543152.1 or WP_066549500.1.
- phosphoserine + 2-Oxoglutarate ⇌ L-Glutamate + 3-Phosphonooxypyruvate in the cytosol. 3-Phosphoserine:2-oxoglutarate aminotransferase (EC 2.6.1.52), encoded by WP_066544571.1.
- NADP + Glycerate ⇌ Hydroxypyruvate + NADPH + H+ in the cytosol. D-Glycerate:NADP+ 2-oxidoreductase (EC 1.1.1.79, 1.1.1.81), encoded by WP_066543680.1.
- NAD + Glycerate ⇌ NADH + H+ + Hydroxypyruvate in the cytosol. D-Glycerate:NAD+ 2-oxidoreductase (EC 1.1.1.26, 1.1.1.29, 1.1.1.81), encoded by WP_066543680.1.
- O-Phospho-L-homoserine + H2O → Phosphate + L-Threonine in the cytosol. O-phospho-L-homoserine phosphate-lyase (adding water;L-threonine-forming) (EC 4.2.3.1, 4.2.99.2), encoded by WP_066550416.1.
- L-Threonine → 2-Oxobutyrate + NH3 in the cytosol. L-threonine ammonia-lyase (2-oxobutanoate-forming) (EC 4.3.1.19), encoded by WP_066548565.1.
- L-Threonine ⇌ Glycine + Acetaldehyde in the cytosol. L-threonine acetaldehyde-lyase (glycine-forming) (EC 4.1.2.5), encoded by WP_066547511.1.
- H2O + Glycine + 5-10-Methylenetetrahydrofolate ⇌ Tetrahydrofolate + L-Serine in the cytosol. 5,10-Methylenetetrahydrofolate:glycine hydroxymethyltransferase (EC 2.1.2.1), encoded by WP_066544512.1.
- L-Serine → Pyruvate + NH3 in the cytosol. L-serine ammonia-lyase (EC 4.2.1.13, 4.3.1.17, 4.3.1.19), encoded by WP_066548565.1 or (WP_066549475.1 and WP_066549477.1).
- L-Allothreonine ⇌ Glycine + Acetaldehyde in the cytosol. L-Allothreonine acetaldehyde-lyase (EC 4.1.2.48, 4.1.2.49, 4.1.2.5), encoded by WP_066547511.1.
- Glycine + H+ + Succinyl-CoA → CoA + CO2 + 5-Aminolevulinate in the cytosol. Succinyl-CoA:glycine C-succinyl-transferase(decarboxylating) (EC 2.3.1.37), no gene assigned.
- NAD + Choline ⇌ Betaine aldehyde + NADH + H+ in the cytosol. choline dehydrogenase (EC 1.1.1.1), encoded by WP_066546978.1 or WP_066543556.1 or WP_081422964.1 or WP_066543065.1.
- H2O + phosphoserine → Phosphate + L-Serine in the cytosol. O-phospho-L-serine phosphohydrolase (EC 3.1.3.3), no gene assigned.

Subsystem: Glycine, serine and threonine metabolism